AGORA 1.03 Blautia wexlerae DSM 19850: Fatty acid oxidation
Organism: Blautia wexlerae DSM 19850
3 reactions and 6 genes.

1. Acetyl Coenzyme A Carboxylase, EC 6.4.1.2
   Acetyl-CoA + ATP + Bicarbonate => ADP + H+ + Malonyl-CoA + phosphate  (cytosol)
   Genes: g.207068.CDS.1299

2. Malonyl Coenzyme A-Acp Transacylase, EC 2.3.1.-, 2.3.1.0, 2.3.1.39
   acyl carrier protein + Malonyl-CoA <=> CoA + Malonyl-[acyl-carrier protein]  (cytosol)
   Genes: g.207068.CDS.1940 or g.207068.CDS.911

3. Acetyl Coenzyme A Acp Transacylase, EC 2.3.1.-, 2.3.1.179, 2.3.1.180
   acyl carrier protein + Acetyl-CoA <=> Acetyl-ACP + CoA  (cytosol)
   Genes: (g.207068.CDS.561 or g.207068.CDS.1676 or g.207068.CDS.1531) and unknown gene

Genes: g.207068.CDS.1299, g.207068.CDS.561, g.207068.CDS.1676, g.207068.CDS.1531, g.207068.CDS.1940, g.207068.CDS.911